EMBL GEMs Dakarella massiliensis ND3: Murein Recycling
Organism: Dakarella massiliensis ND3
29 reactions and 19 genes.
The model file names no subsystems; reactions are grouped by the subsystem or pathway that their identifiers have in BiGG, VMH, KEGG or MetaCyc, so a group may be only a fragment of its pathway.

reaction | equation | compartment | EC | gene rule | PMID
MDDEP3pp: Murein D,D-endopeptidase (murein5px4p) (periplasm) | H2O + Two disacharide linked murein units, pentapeptide crosslinked tetrapeptide (A2pm->D-ala) (middle of chain) => Two linked disacharide pentapeptide and tetrapeptide murein units (uncrosslinked, middle of chain) | periplasm | - | WP_049686658.1 or WP_082164585.1 | -
MDDEP4pp: Murein D,D-endopeptidase (murein4px4px4p) (periplasm) | H2O + Three disacharide linked murein units (tetrapeptide crosslinked tetrapeptide (A2pm->D-ala) & tetrapeptide corsslinked tetrapeptide (A2pm->D-ala)) (middle of chain) => Three disacharide linked murein units (tetrapeptide crosslinked tetrapeptide (A2pm->D-ala), one uncrosslinked tetrapaptide) (middle of chain) | periplasm | - | WP_049686658.1 or WP_082164585.1 | -
MLTGY4pp: Murein lytic transglycosylase (murein4px4p4p) (periplasm) | Three disacharide linked murein units (tetrapeptide crosslinked tetrapeptide (A2pm->D-ala), one uncrosslinked tetrapaptide) (middle of chain) => N-Acetyl-D-glucosamine(anhydrous)N-Acetylmuramyl-tetrapeptide + Two disacharide linked murein units, tetrapeptide corsslinked tetrapeptide (A2pm->D-ala) (middle of chain) | periplasm | - | WP_022443055.1 or WP_022444053.1 or WP_053101794.1 or WP_082164428.1 or WP_082164446.1 | -
AGM4PApp: N-Acetyl-D-glucosamine(anhydrous)N-Acetylmuramyl-tetrapeptide amidase (periplasm) | N-Acetyl-D-glucosamine(anhydrous)N-Acetylmuramyl-tetrapeptide + H2O => L-alanine-D-glutamate-meso-2,6-diaminoheptanedioate-D-alanine + N-Acetyl-D-glucosamine(anhydrous)N-Acetylmuramic acid | periplasm | - | WP_022443190.1 | -
AGMt2pp: GlcNAc-anhMurNAc transport in via proton symport (periplasm) | N-Acetyl-D-glucosamine(anhydrous)N-Acetylmuramic acid [periplasm] + H+ [periplasm] => N-Acetyl-D-glucosamine(anhydrous)N-Acetylmuramic acid [cytosol] + H+ [cytosol] | several | - | WP_022444587.1 | -
AGMH: N-Acetyl-D-glucosamine(anhydrous)N-Acetylmuramyl beta -1,4-N-acetylglucosaminidase | N-Acetyl-D-glucosamine(anhydrous)N-Acetylmuramic acid + H2O => N-Acetyl-D-glucosamine + 1,6-anhydrous-N-Acetylmuramate | cytosol | - | WP_049687271.1 | -
ACGAMK: N-acetylglucosamine kinase | N-Acetyl-D-glucosamine + ATP => N-Acetyl-D-glucosamine 6-phosphate + ADP + H+ | cytosol | 2.7.1.59 | - | -
ANHMK: 1,6-anhydrous-N-Acetylmuramate kinase | 1,6-anhydrous-N-Acetylmuramate + ATP + H2O => N-acetylmuramate 6-phosphate + ADP + H+ | cytosol | - | WP_049687405.1 | -
AGM4Pt2pp: GlcNAc-anhMurNAc tetrapeptide transport in via proton symport (periplasm) | N-Acetyl-D-glucosamine(anhydrous)N-Acetylmuramyl-tetrapeptide [periplasm] + H+ [periplasm] => N-Acetyl-D-glucosamine(anhydrous)N-Acetylmuramyl-tetrapeptide [cytosol] + H+ [cytosol] | several | - | WP_022444587.1 | -
AGM4PA: N-Acetyl-D-glucosamine(anhydrous)N-Acetylmuramyl-tetrapeptide amidase | N-Acetyl-D-glucosamine(anhydrous)N-Acetylmuramyl-tetrapeptide + H2O => L-alanine-D-glutamate-meso-2,6-diaminoheptanedioate-D-alanine + N-Acetyl-D-glucosamine(anhydrous)N-Acetylmuramic acid | cytosol | - | WP_022443768.1 | -
4PCP: Tetrapeptide L,D-carboxypeptidase | L-alanine-D-glutamate-meso-2,6-diaminoheptanedioate-D-alanine + H2O => L-alanine-D-glutamate-meso-2,6-diaminoheptanedioate + D-Alanine | cytosol | - | WP_022443364.1 | -
UM3PL: UDP-N-acetylmuramate:L-alanyl-gamma-D-glutamyl-meso-diaminopimelate ligase | L-alanine-D-glutamate-meso-2,6-diaminoheptanedioate + ATP + UDP-N-acetylmuramate => ADP + H+ + Phosphate + UDP-N-acetylmuramoyl-L-alanyl-D-gamma-glutamyl-meso-2,6-diaminopimelate | cytosol | - | WP_049687376.1 | -
UM4PL: UDP-N-acetylmuramate:L-alanyl-gamma-D-glutamyl-meso-diaminopimelate-D-alanine ligase | L-alanine-D-glutamate-meso-2,6-diaminoheptanedioate-D-alanine + ATP + UDP-N-acetylmuramate => ADP + H+ + Phosphate + UDP-N-acetylmuramoyl-L-alanyl-D-gamma-glutamyl-meso-2,6-diaminopimelate-D-alanine | cytosol | - | WP_049687376.1 | -
UM4PCP: UDP-N-acetylmuramoyl-L-alanyl-D-gamma-glutamyl-meso-2,6-diaminopimelate-D-alanine L,D-carboxypeptidase | H2O + UDP-N-acetylmuramoyl-L-alanyl-D-gamma-glutamyl-meso-2,6-diaminopimelate-D-alanine => D-Alanine + UDP-N-acetylmuramoyl-L-alanyl-D-gamma-glutamyl-meso-2,6-diaminopimelate | cytosol | - | WP_022443364.1 | -
AGM4PCP: N-Acetyl-D-glucosamine(anhydrous)N-Acetylmuramyl-tetrapeptide L,D-carboxypeptidase | N-Acetyl-D-glucosamine(anhydrous)N-Acetylmuramyl-tetrapeptide + H2O => D-Alanine + N-Acetyl-D-glucosamine(anhydrous)N-Acetylmuramyl-tripeptide | cytosol | - | WP_022443364.1 | -
AGM3PA: N-Acetyl-D-glucosamine(anhydrous)N-Acetylmuramyl-tripeptide amidase | N-Acetyl-D-glucosamine(anhydrous)N-Acetylmuramyl-tripeptide + H2O => L-alanine-D-glutamate-meso-2,6-diaminoheptanedioate + N-Acetyl-D-glucosamine(anhydrous)N-Acetylmuramic acid | cytosol | - | WP_022443768.1 | -
AGM3PH: N-Acetyl-D-glucosamine(anhydrous)N-Acetylmuramyl-tripeptide beta -1,4-N-acetylglucosaminidase | N-Acetyl-D-glucosamine(anhydrous)N-Acetylmuramyl-tripeptide + H2O => N-Acetyl-D-glucosamine + 1,6-anhydrous-N-Acetylmuramyl-tripeptide | cytosol | - | WP_049687271.1 | -
AM3PA: Anhydrous-N-Acetylmuramyl-tripeptide amidase | 1,6-anhydrous-N-Acetylmuramyl-tripeptide + H2O => L-alanine-D-glutamate-meso-2,6-diaminoheptanedioate + 1,6-anhydrous-N-Acetylmuramate | cytosol | - | WP_022443768.1 | -
AGM4PH: N-Acetyl-D-glucosamine(anhydrous)N-Acetylmuramyl-tetrapeptide beta -1,4-N-acetylglucosaminidase | N-Acetyl-D-glucosamine(anhydrous)N-Acetylmuramyl-tetrapeptide + H2O => N-Acetyl-D-glucosamine + 1,6-anhydrous-N-Acetylmuramyl-tetrapeptide | cytosol | - | WP_049687271.1 | -
AM4PA: Anhydrous-N-Acetylmuramyl-tetrapeptide amidase | 1,6-anhydrous-N-Acetylmuramyl-tetrapeptide + H2O => L-alanine-D-glutamate-meso-2,6-diaminoheptanedioate-D-alanine + 1,6-anhydrous-N-Acetylmuramate | cytosol | - | WP_022443768.1 | -
AM4PCP: Anhydrous-N-Acetylmuramyl-tetrapeptide L,D-carboxypeptidase | 1,6-anhydrous-N-Acetylmuramyl-tetrapeptide + H2O => D-Alanine + 1,6-anhydrous-N-Acetylmuramyl-tripeptide | cytosol | - | WP_022443364.1 | -
MDDEP1pp: Murein D,D-endopeptidase (murein4px4p) (periplasm) | H2O + Two disacharide linked murein units, tetrapeptide corsslinked tetrapeptide (A2pm->D-ala) (middle of chain) => Two linked disacharide tetrapeptide murein units (uncrosslinked, middle of chain) | periplasm | - | WP_049686658.1 or WP_082164585.1 | -
MLTGY1pp: Murein lytic transglycosylase (murein4p4p) (periplasm) | Two linked disacharide tetrapeptide murein units (uncrosslinked, middle of chain) => 2 N-Acetyl-D-glucosamine(anhydrous)N-Acetylmuramyl-tetrapeptide | periplasm | - | WP_022443055.1 or WP_022444053.1 or WP_053101794.1 or WP_082164428.1 or WP_082164446.1 | -
MLDEP2pp: Murein L,D-endopeptidase (murein5px3p) (periplasm) | H2O + Two disacharide linked murein units, pentapeptide corsslinked tripeptide (A2pm->A2pm) (middle of chain) => Two linked disacharide pentapeptide and tripeptide murein units (uncrosslinked, middle of chain) | periplasm | - | WP_022442864.1 or WP_022444543.1 or WP_022444546.1 or WP_049687404.1 or WP_086936885.1 | -
MLTGY2pp: Murein lytic transglycosylase (murein4p3p) (periplasm) | Two linked disacharide tetrapeptide and tripeptide murein units (uncrosslinked, middle of chain) => N-Acetyl-D-glucosamine(anhydrous)N-Acetylmuramyl-tripeptide + N-Acetyl-D-glucosamine(anhydrous)N-Acetylmuramyl-tetrapeptide | periplasm | - | WP_022443055.1 or WP_022444053.1 or WP_053101794.1 or WP_082164428.1 or WP_082164446.1 | -
AGM3PApp: N-Acetyl-D-glucosamine(anhydrous)N-Acetylmuramyl-tripeptide amidase (periplasm) | N-Acetyl-D-glucosamine(anhydrous)N-Acetylmuramyl-tripeptide + H2O => L-alanine-D-glutamate-meso-2,6-diaminoheptanedioate + N-Acetyl-D-glucosamine(anhydrous)N-Acetylmuramic acid | periplasm | - | WP_022443190.1 | -
3PEPTabcpp: Tripeptide (LalaDgluMdap) transport via ABC system (periplasm) | ATP [cytosol] + H2O [cytosol] + L-alanine-D-glutamate-meso-2,6-diaminoheptanedioate [periplasm] => L-alanine-D-glutamate-meso-2,6-diaminoheptanedioate [cytosol] + ADP [cytosol] + H+ [cytosol] + Phosphate [cytosol] | several | - | - | -
AGM3Pt2pp: GlcNAc-anhMurNAc tripeptide transport in via proton symport (periplasm) | N-Acetyl-D-glucosamine(anhydrous)N-Acetylmuramyl-tripeptide [periplasm] + H+ [periplasm] => N-Acetyl-D-glucosamine(anhydrous)N-Acetylmuramyl-tripeptide [cytosol] + H+ [cytosol] | several | - | WP_022444587.1 | -
MLTGY3pp: Murein lytic transglycosylase (murein3p3p) (periplasm) | Two linked disacharide tripeptide murein units (uncrosslinked, middle of chain) => 2 N-Acetyl-D-glucosamine(anhydrous)N-Acetylmuramyl-tripeptide | periplasm | - | WP_022443055.1 or WP_022444053.1 or WP_053101794.1 or WP_082164428.1 or WP_082164446.1 | -